29382.24 (emmamglass/PATHGENN): Naphthalene degradation
Organism: Staphylococcus cohnii
5 reactions and 8 genes.
The model file names no subsystems; reactions are grouped by the subsystem or pathway that their identifiers have in BiGG, VMH, KEGG or MetaCyc, so a group may be only a fragment of its pathway.
Identifiers like sca:SCA_2372 are KEGG genes, often of other species, which seem to stand in for this genome's matching genes.

1. Alcohol:Nad+ Oxidoreductase (rxn31891_c), EC 1.1.1.1
   (2-Naphthyl)methanol + NAD <-> 2-Naphthaldehyde + NADH + H+  (cytosol)
   Genes: sca:SCA_2372 or bcr:BCAH187_A3528 or reh:H16_B1699 or reh:H16_B0517 or efi:OG1RF_10106 or btw:BF38_4662 or ssp:SSP1623

2. 1-Hydroxymethylnaphthalene:Nad+ Oxidoreductase (rxn04726_c), EC 1.1.1.1
   1-Naphthalenemethanol + NAD <-> 1-Naphthaldehyde + NADH + H+  (cytosol)
   Genes: sca:SCA_2372 or bcr:BCAH187_A3528 or reh:H16_B1699 or reh:H16_B0517 or efi:OG1RF_10106 or btw:BF38_4662 or ssp:SSP1623

3. Salicylate,Nadh:Oxygen Oxidoreductase (1-Hydroxylating,Decarboxylating) (rxn04748_c), EC 1.14.13.1
   m-Cresotic acid + NADH + O2 + 2 H+ -> H2O + NAD + CO2 + 4-Methylcatechol  (cytosol)
   Genes: ffa:FFWV33_18305

4. Salicylate,Nadh:Oxygen Oxidoreductase (1-Hydroxylating,Decarboxylating) (rxn04724_c), EC 1.14.13.1
   3-Methylsalicylate + NADH + O2 + 2 H+ -> H2O + NAD + CO2 + 3-Methylcatechol  (cytosol)
   Genes: ffa:FFWV33_18305

5. Salicylate,Nadh:Oxygen Oxidoreductase (1-Hydroxylating,Decarboxylating) (rxn04745_c), EC 1.14.13.1
   4-Hydroxymethylsalicylate + NADH + O2 + 2 H+ -> 4-Hydroxymethylcatechol + H2O + NAD + CO2  (cytosol)
   Genes: ffa:FFWV33_18305

Genes: sca:SCA_2372, bcr:BCAH187_A3528, reh:H16_B1699, reh:H16_B0517, efi:OG1RF_10106, btw:BF38_4662, ssp:SSP1623, ffa:FFWV33_18305